Arginine and proline metabolism in an organism or community that the file does not name
Subsystem of Bproducta.tcds.top4.gramPosN.cim8.manual (NoraBeier/cAAMsGEMs_of_SIHUMIx), a genome-scale metabolic model of an organism or community that the file does not name. It holds 20 reactions and 22 genes.
The model file names no subsystems; reactions are grouped by the subsystem or pathway that their identifiers have in BiGG, VMH, KEGG or MetaCyc, so a group may be only a fragment of its pathway.

1. Aminobutyraldehyde dehydrogenase, EC 1.2.1.-, 1.2.1.19, 1.2.1.3
   4-Aminobutanal + H2O + Nicotinamide adenine dinucleotide → 4-Aminobutanoate + 2 H+ + Nicotinamide adenine dinucleotide - reduced  (cytosol)
   Genes: lcl_CP039126_1_prot_QMW79065_1_3264

2. Acetylornithine deacetylase, EC 3.5.1.14, 3.5.1.16
   N2-Acetyl-L-ornithine + H2O → Acetate + Ornithine  (cytosol)
   Genes: lcl_CP039126_1_prot_QMW79793_1_4055

3. Ornithine carbamoyltransferase, EC 2.1.3.3
   Carbamoyl phosphate + Ornithine ⇌ L-Citrulline + H+ + Phosphate  (cytosol)
   Genes: lcl_CP039126_1_prot_5469

4. Argininosuccinate synthase, EC 6.3.4.5
   L-Aspartate + ATP + L-Citrulline → AMP + N(omega)-(L-Arginino)succinate + H+ + Diphosphate  (cytosol)
   Genes: lcl_CP039126_1_prot_QMW79856_1_4125

5. Argininosuccinate lyase, EC 4.3.2.1
   N(omega)-(L-Arginino)succinate ⇌ L-Arginine + Fumarate  (cytosol)
   Genes: lcl_CP039126_1_prot_QMW77867_1_1931 or lcl_CP039126_1_prot_QMW79727_1_3979

6. Arginine decarboxylase, EC 4.1.1.19
   L-Arginine + H+ → Agmatine + CO2  (cytosol)
   Genes: lcl_CP039126_1_prot_QMW76283_1_201 or lcl_CP039126_1_prot_QMW79101_1_3301

7. Agmatinase, EC 3.5.3.11
   Agmatine + H2O → Putrescine + Urea  (cytosol)
   Genes: lcl_CP039126_1_prot_QMW79100_1_3299

8. Ornithine cyclodeaminase, EC 4.3.1.12
   Ornithine ⇌ Ammonium + L-Proline  (cytosol)
   Genes: lcl_CP039126_1_prot_QMW80114_1_4428

9. Ornithine Decarboxylase, EC 4.1.1.17
   H+ + Ornithine → CO2 + Putrescine  (cytosol)
   Genes: lcl_CP039126_1_prot_QMW76283_1_201

10. Ornithine transaminase, EC 2.6.1.13
   2-Oxoglutarate + Ornithine ⇌ L-Glutamate 5-semialdehyde + L-Glutamate  (cytosol)
   Genes: lcl_CP039126_1_prot_QMW79851_1_4120

11. L-glutamate 5-semialdehyde dehydratase (spontaneous)
   L-Glutamate 5-semialdehyde → 1-Pyrroline-5-carboxylate + H2O + H+  (cytosol)
   Genes: none (spontaneous)

12. Pyrroline-5-carboxylate reductase, EC 1.5.1.2
   1-Pyrroline-5-carboxylate + 2 H+ + Nicotinamide adenine dinucleotide phosphate - reduced → Nicotinamide adenine dinucleotide phosphate + L-Proline  (cytosol)
   Genes: lcl_CP039126_1_prot_QMW79294_1_3510

13. N-acetylglutamate synthase, EC 2.3.1.1
   Acetyl-CoA + L-Glutamate → N-Acetyl-L-glutamate + Coenzyme A + H+  (cytosol)
   Genes: lcl_CP039126_1_prot_QMW79853_1_4122

14. Acetylglutamate kinase, EC 2.7.2.8
   N-Acetyl-L-glutamate + ATP → N-Acetyl-L-glutamyl 5-phosphate + ADP  (cytosol)
   Genes: lcl_CP039126_1_prot_QMW79852_1_4121

15. N-acetyl-g-glutamyl-phosphate reductase, EC 1.2.1.38
   N-Acetyl-L-glutamate 5-semialdehyde + Nicotinamide adenine dinucleotide phosphate + Phosphate ⇌ N-Acetyl-L-glutamyl 5-phosphate + H+ + Nicotinamide adenine dinucleotide phosphate - reduced  (cytosol)
   Genes: lcl_CP039126_1_prot_QMW79854_1_4123

16. Acetylornithine transaminase, EC 2.6.1.11
   N2-Acetyl-L-ornithine + 2-Oxoglutarate ⇌ N-Acetyl-L-glutamate 5-semialdehyde + L-Glutamate  (cytosol)
   Genes: lcl_CP039126_1_prot_QMW79851_1_4120

17. Glutamate 5-kinase, EC 2.7.2.11
   ATP + L-Glutamate → ADP + L-Glutamate 5-phosphate  (cytosol)
   Genes: lcl_CP039126_1_prot_QMW78570_1_2719

18. Glutamate-5-semialdehyde dehydrogenase, EC 1.2.1.41
   L-Glutamate 5-phosphate + H+ + Nicotinamide adenine dinucleotide phosphate - reduced → L-Glutamate 5-semialdehyde + Nicotinamide adenine dinucleotide phosphate + Phosphate  (cytosol)
   Genes: lcl_CP039126_1_prot_QMW77068_1_1055

19. Aminopeptidase (pro-gly)
   H2O + L-Prolinylglycine → Glycine + L-Proline  (cytosol)
   Genes: lcl_CP039126_1_prot_QMW76236_1_144 or lcl_CP039126_1_prot_QMW80341_1_4679

20. Carbamoyl-phosphate synthase (glutamine-hydrolysing), EC 6.3.5.5
   2 ATP + L-Glutamine + H2O + Bicarbonate → 2 ADP + Carbamoyl phosphate + L-Glutamate + 2 H+ + Phosphate  (cytosol)
   Genes: lcl_CP039126_1_prot_QMW77475_1_1506 or lcl_CP039126_1_prot_QMW77476_1_1507 or lcl_CP039126_1_prot_QMW77913_1_1982 or (lcl_CP039126_1_prot_QMW77475_1_1506 and lcl_CP039126_1_prot_QMW77476_1_1507)